Organism: Rattus norvegicus
Category: Metabolic

Description:
A triglyceride (TG, triacylglycerol, TAG, or triacylglyceride) is an ester derived from glycerol and three fatty acids. Triglycerides are the main constituents of body fat in humans and other animals, as well as vegetable fat. They are also present in the blood to enable the bidirectional transference of adipose fat and blood glucose from the liver, and are a major component of human skin oils (Wikipedia). De novo biosynthesis of triglycerides is also known as the phosphatidic acid pathway, and it is mainly associated with the liver and adipose tissue. All membrane-localized enzymes are coloured dark green in the image. First, dihydroxyacetone phosphate (or glycerone phosphate) from glycolysis is used by the cytosolic enzyme glycerol-3-phosphate dehydrogenase [NAD(+)] to synthesize sn-glycerol 3-phosphate. Second, the mitochondrial outer membrane enzyme glycerol-3-phosphate acyltransferase esterifies an acyl-group to the sn-1 position of sn-glycerol 3-phosphate to form 1-acyl-sn-glycerol 3-phosphate (lysophosphatidic acid or LPA). The next three steps are localized to the endoplasmic reticulum membrane. The enzyme 1-acyl-sn-glycerol-3-phosphate acyltransferase converts LPA into phosphatidic acid (1,2-diacyl-sn-glycerol 3-phosphate) by esterifying an acyl-group to the sn-2 position of the glycerol backbone. Next, magnesium-dependent phosphatidate phosphatase catalyzes the conversion of phosphatidic acid into diacylglycerol. Last, the enzyme diacylglycerol O-acyltransferase synthesizes triacylglycerol from diacylglycerol and a fatty acyl-CoA.

Steps:
1. NADH + Dihydroxyacetone phosphate + Hydrogen Ion => NAD + Glycerol 3-phosphate; catalysed by Glycerol-3-phosphate dehydrogenase [NAD(+)], cytoplasmic (Gpd1l)
2. Isoeicosanoyl-CoA + Glycerol 3-phosphate => Coenzyme A + LPA(i-20:0/0:0); catalysed by Glycerol-3-phosphate acyltransferase 2, mitochondrial (Gpat2)
3. Transport: LPA(i-20:0/0:0) [Mitochondrial Outer Membrane] => LPA(i-20:0/0:0) [Endoplasmic Reticulum Membrane]
4. LPA(i-20:0/0:0) + Pentadecanoyl-CoA => Coenzyme A + PA(i-20:0/15:0); catalysed by 1-acylglycerol-3-phosphate O-acyltransferase 1
5. Water + PA(i-20:0/15:0) => DG(i-20:0/15:0/0:0) + Phosphate; catalysed by Lipin 2
6. Anteisotridecanoyl-CoA + DG(i-20:0/15:0/0:0) => Coenzyme A + TG(i-20:0/15:0/a-13:0); catalysed by Diacylglycerol O-acyltransferase (Dgat1)

Linked pathways:
Glycolysis via Dihydroxyacetone phosphate

Proteins:
Glycerol-3-phosphate dehydrogenase [NAD(+)] (Gpd1l, D3ZAP9); Glycerol-3-phosphate acyltransferase 2, mitochondrial (Gpat2, D3ZI76); 1-acylglycerol-3-phosphate O-acyltransferase 1; Lipin 2; Diacylglycerol O-acyltransferase 1 (Dgat1, Q9ERM3)

Metabolites:
Anteisotridecanoyl-CoA; Coenzyme A; DG(i-20:0/15:0/0:0); Dihydroxyacetone phosphate; Glycerol 3-phosphate; Hydrogen Ion; Isoeicosanoyl-CoA; LPA(i-20:0/0:0); NAD; NADH; PA(i-20:0/15:0); Pentadecanoyl-CoA; Phosphate; TG(i-20:0/15:0/a-13:0); Water

Pathway: De Novo Triacylglycerol Biosynthesis TG(i-20:0/15:0/a-13:0) (SMP0107370, PW108411)